Pathway: Nitrogen metabolism - Aggregatibacter actinomycetemcomitans HK1651
KEGG pathway aah00910
Organism: Aggregatibacter actinomycetemcomitans HK1651 (Prokaryotes > Bacteria > other Gammaproteobacteria > Aggregatibacter)
The steps and any description are KEGG's general ones. This genome's genes are matched to them by orthology.
Class: Metabolism > Energy metabolism

[Reactions]
* Nitrate <=> Nitrite. Nitrite + Acceptor + H2O <=> Nitrate + Reduced acceptor (R00798, EC 1.7.99.-). Catalysed by nitrate reductase (cytochrome): CF65_00552.
* Nitrate => Nitrite. 2 Ferrocytochrome + Nitrate <=> 2 Ferricytochrome + Nitrite + H2O (R03071, EC 1.9.6.1). Catalysed by nitrate reductase (cytochrome): CF65_00552.

[Other genes on the map]
* CF65_00547: diheme cytochrome
